Path2Models BMID000000142353: Synthesis and degradation of ketone bodies
Organism: Staphylococcus aureus (strain MRSA ST398 / isolate S0385)
2 reactions and 3 genes.
The model assigns no subsystems; reactions are grouped by the KEGG pathway of their KEGG reaction, so a group may be only a fragment of its pathway. Arrows are two-way because the pipeline did not curate directions.

1. acetyl-CoA:acetoacetyl-CoA C-acetyltransferase (thioester-hydrolysing, carboxymethyl-forming) (MNXR2982_i), EC 2.3.3.10, 4.1.3.5
   H(+) + CoA + (3S)-3-hydroxy-3-methylglutaryl-CoA(5-) <-> acetoacetyl-CoA(4-) + H2O + acetyl-CoA(4-)  (intracellular)
   Genes: SAPIG2596

2. Acetyl-CoA:acetyl-CoA C-acetyltransferase (MNXR341_i), EC 2.3.1.16, 2.3.1.9
   CoA + acetoacetyl-CoA(4-) <-> 2 acetyl-CoA(4-)  (intracellular)
   Genes: SAPIG0434 or SAPIG0650